One subsystem of blankName (saracardoso/Metabolic_Models), a genome-scale metabolic model of Homo sapiens: 4034 reactions and 586 genes (part 8 of 20).

- Na+ [extracellular] + threonine [cytosol] + tyrosine [extracellular] => Na+ [cytosol] + threonine [extracellular] + tyrosine [cytosol]. MAR05704, encoded by SLC7A6. PMID 14770309, 14770310.
- Na+ [extracellular] + proline [cytosol] + threonine [extracellular] => Na+ [cytosol] + proline [extracellular] + threonine [cytosol]. MAR05792, encoded by SLC7A6. PMID 14770309, 14770310.
- Na+ [extracellular] + proline [extracellular] + tyrosine [cytosol] => Na+ [cytosol] + proline [cytosol] + tyrosine [extracellular]. MAR05744, encoded by SLC7A6. PMID 14770309, 14770310.
- Na+ [extracellular] + proline [cytosol] + tyrosine [extracellular] => Na+ [cytosol] + proline [extracellular] + tyrosine [cytosol]. MAR05701, encoded by SLC7A6. PMID 14770309, 14770310.
- Na+ [extracellular] + proline [extracellular] + valine [cytosol] => Na+ [cytosol] + proline [cytosol] + valine [extracellular]. MAR05748, encoded by SLC7A6. PMID 14770309, 14770310.
- Na+ [extracellular] + proline [cytosol] + valine [extracellular] => Na+ [cytosol] + proline [extracellular] + valine [cytosol]. MAR05777, encoded by SLC7A6. PMID 14770309, 14770310.
- Na+ [extracellular] + proline [extracellular] + threonine [cytosol] => Na+ [cytosol] + proline [cytosol] + threonine [extracellular]. MAR05749, encoded by SLC7A6. PMID 14770309, 14770310.
- glutamate [mitochondria] + proline [cytosol] => glutamate [cytosol] + proline [mitochondria]. MAR04963, no gene assigned. PMID 11004451, 8898903. Closed in the default model.
- cystine [extracellular] + glutamate [cytosol] => cystine [cytosol] + glutamate [extracellular]. MAR04931, encoded by SLC7A11 and SLC3A2. PMID 14770309, 14770310.
- glutamate [extracellular] + H+ [extracellular] + K+ [cytosol] + 3 Na+ [extracellular] => glutamate [cytosol] + H+ [cytosol] + K+ [extracellular] + 3 Na+ [cytosol]. MAR04932, encoded by SLC1A3 or SLC1A6 or SLC1A1 or SLC1A2 or SLC1A7. PMID 14530974. Closed in the default model.
- ATP [cytosol] + glutamate [cytosol] + H2O [cytosol] => ADP [cytosol] + glutamate [extracellular] + H+ [cytosol] + Pi [cytosol]. MAR05332, encoded by SLC17A6 or SLC17A7 or SLC17A8. Closed in the default model.
- glutamate [extracellular] + Na+ [extracellular] => glutamate [cytosol] + Na+ [cytosol]. MAR05330, encoded by SLC1A3 or SLC1A6 or SLC1A1 or SLC1A2 or SLC1A7 or SLC6A19 or SLC25A20. PMID 10823827. Closed in the default model.
- aspartate [mitochondria] + glutamate [cytosol] + H+ [inner mitochondria] => aspartate [cytosol] + glutamate [mitochondria] + H+ [mitochondria]. MAR03825, encoded by SLC25A13 or SLC25A12. PMID 14598172, 18406340.
- aspartate [cytosol] => aspartate [extracellular]. MAR09737, no gene assigned. Closed in the default model.
- aspartate [extracellular] + Na+ [extracellular] => aspartate [cytosol] + Na+ [cytosol]. MAR05328, encoded by SLC1A3 or SLC1A6 or SLC1A1 or SLC1A2 or SLC25A20. PMID 10823827.
- 3-sulfinoalanine [cytosol] + aspartate [mitochondria] <=> 3-sulfinoalanine [mitochondria] + aspartate [cytosol]. MAR03863, encoded by SLC25A13 or SLC25A12.
- 3-sulfinoalanine [mitochondria] + glutamate [cytosol] + H+ [inner mitochondria] => 3-sulfinoalanine [cytosol] + glutamate [mitochondria] + H+ [mitochondria]. MAR03864, encoded by SLC25A13 or SLC25A12.
- aspartate [extracellular] + H+ [extracellular] + K+ [cytosol] + 3 Na+ [extracellular] => aspartate [cytosol] + H+ [cytosol] + K+ [extracellular] + 3 Na+ [cytosol]. MAR05447, encoded by SLC1A3 or SLC1A6 or SLC1A1 or SLC1A2 or SLC1A7. PMID 14530974. Closed in the default model.
- aspartate [extracellular] + Na+ [extracellular] + proline [cytosol] => aspartate [cytosol] + Na+ [cytosol] + proline [extracellular]. Aspartate Intake by System Asct-1 Transporter, encoded by SLC1A4. PMID 14502423, 11824937. Closed in the default model.
- H+ [extracellular] + proline [extracellular] => H+ [cytosol] + proline [cytosol]. MAR06373, encoded by SLC36A1 or SLC36A4 or SLC36A3 or SLC36A2. PMID 12748860. Closed in the default model.
- proline [cytosol] + H+ [inner mitochondria] => H+ [mitochondria] + proline [mitochondria]. MAR05125, no gene assigned. PMID 11004451. Closed in the default model.
- proline [mitochondria] + H+ [inner mitochondria] => H+ [mitochondria] + proline [cytosol]. MAR05126, no gene assigned. Closed in the default model.
- H+ [lysosome] + proline [lysosome] <=> H+ [cytosol] + proline [cytosol]. Transport of L-Proline   via Proton Symport, Reversible, Lysosomal (EC 1.14.11.2), encoded by SLC36A1. PMID 11390972, 11959859.
- proline [cytosol] => proline [mitochondria]. Transport of L-Proline, Mitochondrial (EC 1.5.99.8), no gene assigned. Closed in the default model.
- H2O + L-Prolinylglycine <=> glycine + proline in the cytosol. Hydrolysis of Glycylproline, encoded by PEPD. PMID 15552267.
- H2O + Glycyl-Glycine <=> 2 glycine in the cytosol. Hydrolysis of Glycylycine for Uptake, encoded by CNDP2 or CNDP1. PMID 6993048, 4652039, 4919261, 20178671, 12473676.
- H2O + Glycylsarcosine <=> glycine + sarcosine in the cytosol. Hydrolysis of Glycylsarcosine for Uptake, encoded by TPP1. PMID 6746633, 4778946, 7171621, 3293467.
- H2O + Glycylleucine <=> glycine + leucine in the cytosol. Hydrolysis of Glycylleucine, encoded by DPEP1 or CNDP2. PMID 4074331, 964683.
- H2O + Glycylproline <=> glycine + proline in the cytosol. Hydrolysis of Prolylglycine, encoded by PEPD. PMID 14580160, 2317925, 18340504.
- glutamate [extracellular] + Na+ [extracellular] + proline [cytosol] => glutamate [cytosol] + Na+ [cytosol] + proline [extracellular]. Glutamate Intake by System Asct-1 Transporter, encoded by SLC1A4. PMID 14502423, 11824937. Closed in the default model.
- glutamate [cytosol] + H+ [cytosol] => glutamate [mitochondria] + H+ [mitochondria]. MAR05122, encoded by SLC25A22 or SLC25A18. PMID 14598172, 8132483. Closed in the default model.
- glutamate [cytosol] => glutamate [endoplasmic reticulum]. MAR08888, no gene assigned. Closed in the default model.
- glutamate [cytosol] + orotate [extracellular] => glutamate [extracellular] + orotate [cytosol]. Orotate-Glutamate Antiport (EC 3.1.1.31), encoded by SLC22A7. Closed in the default model.
- chloride [extracellular] + glutamate [extracellular] + Na+ [extracellular] => chloride [cytosol] + glutamate [cytosol] + Na+ [cytosol]. Glutamate Transport by B0At3, encoded by CLTRN and SLC6A18. Closed in the default model.
- orotate [cytosol] <=> orotate [extracellular]. MAR04875, no gene assigned. PMID 7419607.
- H+ [extracellular] + orotate [extracellular] => H+ [cytosol] + orotate [cytosol]. Orotate Transporter, no gene assigned. PMID 21749716. Closed in the default model.
- 2 Na+ [extracellular] + proline [extracellular] => 2 Na+ [cytosol] + proline [cytosol]. MAR08938, encoded by SLC6A7. Closed in the default model.
- chloride [extracellular] + Na+ [extracellular] + proline [extracellular] => chloride [cytosol] + Na+ [cytosol] + proline [cytosol]. MAR09617, encoded by SLC6A7. Closed in the default model.
- chloride [extracellular] + 2 Na+ [extracellular] + proline [extracellular] => chloride [cytosol] + 2 Na+ [cytosol] + proline [cytosol]. Transport of L-Proline by the Apical Imino Amino Acid Transporters, encoded by CLTRN and SLC6A20. PMID 19657969, 15632147, 18195088, 18400692. Closed in the default model.
- sarcosine [cytosol] <=> sarcosine [extracellular]. MAR04982, no gene assigned. PMID 11004451, 4684694, 5096515, 7388024.
- sarcosine [cytosol] => sarcosine [mitochondria]. MAR08731, no gene assigned. Closed in the default model.
- sarcosine [cytosol] => sarcosine [peroxisome]. MAR03850, no gene assigned. Closed in the default model.
- Na+ [extracellular] + threonine [extracellular] + valine [cytosol] => Na+ [cytosol] + threonine [cytosol] + valine [extracellular]. MAR05794, encoded by SLC7A6. PMID 14770309, 14770310.
- Na+ [extracellular] + threonine [cytosol] + valine [extracellular] => Na+ [cytosol] + threonine [extracellular] + valine [cytosol]. MAR05779, encoded by SLC7A6. PMID 14770309, 14770310.
- chloride [extracellular] + 2 Na+ [extracellular] + threonine [extracellular] => chloride [cytosol] + 2 Na+ [cytosol] + threonine [cytosol]. Transport of L-Threonine by Atb0 Transporter, encoded by SLC6A14. PMID 18195088. Closed in the default model.
- ornithine [extracellular] + threonine [cytosol] => ornithine [cytosol] + threonine [extracellular]. MAR05952, encoded by SLC7A9 and SLC7A6 and SLC3A1. PMID 14770309, 14770310.
- threonine [cytosol] => threonine [mitochondria]. MAR05117, no gene assigned. PMID 911815, 12930836, 16288981. Closed in the default model.
- valine [cytosol] => valine [extracellular]. MAR05089, encoded by (SLC7A8 and SLC3A2) or SLC7A2 or SLC7A5 or SLC36A1 or SLC7A1 or SLC43A1 or SLC7A7 or SLC7A3 or SLC43A2. PMID 12930836, 16288981, 911815, 10049700, 10574970, 11389679, 11557028, 11564694, 12824232, 14574404. Closed in the default model.
- Na+ [extracellular] + valine [extracellular] => Na+ [cytosol] + valine [cytosol]. MAR05314, encoded by SLC6A15 or SLC6A19 or SLC6A14. PMID 12930836, 17322374. Closed in the default model.
- tryptophan [cytosol] + valine [extracellular] <=> tryptophan [extracellular] + valine [cytosol]. MAR05529, encoded by SLC7A5 or ABCA1. PMID 14770309, 14770310.
- Na+ [extracellular] + tryptophan [extracellular] => Na+ [cytosol] + tryptophan [cytosol]. MAR05317, encoded by SLC6A19 or SLC6A14. Closed in the default model.
- tryptophan [cytosol] => tryptophan [extracellular]. MAR05080, encoded by (SLC7A8 and SLC3A2) or SLC7A2 or SLC7A5 or SLC16A10 or SLC36A1 or SLC7A1 or SLC43A1 or SLC7A7 or SLC7A3 or SLC43A2. PMID 12930836, 16288981, 911815, 10049700, 10574970, 11389679, 11557028, 11564694, 12824232, 14574404. Closed in the default model.
- tryptophan [cytosol] + tyrosine [extracellular] <=> tryptophan [extracellular] + tyrosine [cytosol]. MAR05524, encoded by SLC7A5. PMID 14770309, 14770310.
- Na+ [extracellular] + tryptophan [extracellular] + tyrosine [cytosol] => Na+ [cytosol] + tryptophan [cytosol] + tyrosine [extracellular]. MAR05668, encoded by SLC7A6 or SLC7A5. PMID 14770309, 14770310.
- Na+ [extracellular] + tryptophan [cytosol] + tyrosine [extracellular] => Na+ [cytosol] + tryptophan [extracellular] + tyrosine [cytosol]. MAR05697, encoded by SLC7A6. PMID 14770309, 14770310.
- Na+ [extracellular] + tryptophan [extracellular] + valine [cytosol] => Na+ [cytosol] + tryptophan [cytosol] + valine [extracellular]. MAR05673, encoded by SLC7A6 or SLC7A5. PMID 14770309, 14770310.
- Na+ [extracellular] + tryptophan [cytosol] + valine [extracellular] => Na+ [cytosol] + tryptophan [extracellular] + valine [cytosol]. MAR05772, encoded by SLC7A6. PMID 14770309, 14770310.
- chloride [extracellular] + 2 Na+ [extracellular] + tryptophan [extracellular] => chloride [cytosol] + 2 Na+ [cytosol] + tryptophan [cytosol]. Transport of L-Tryptophan by Atb0 Transporter, encoded by SLC6A14. PMID 18195088. Closed in the default model.
- tryptophan [cytosol] + 3-hydroxy-L-kynurenine [extracellular] <=> 3-hydroxy-L-kynurenine [cytosol] + tryptophan [extracellular]. Transport of 3-Hydroxy-L-Kynurenine, encoded by SLC7A5.
- chloride [extracellular] + Na+ [extracellular] + tryptophan [extracellular] => chloride [cytosol] + Na+ [cytosol] + tryptophan [cytosol]. Tyrptophan Transport by B0At3, encoded by CLTRN and SLC6A18. Closed in the default model.
- tyrosine [cytosol] + valine [extracellular] <=> tyrosine [extracellular] + valine [cytosol]. MAR05546, encoded by SLC7A5. PMID 14770309, 14770310.
- Na+ [extracellular] + tyrosine [extracellular] => Na+ [cytosol] + tyrosine [cytosol]. MAR05318, encoded by SLC6A19 or SLC6A14. Closed in the default model.
- tyrosine [cytosol] => tyrosine [extracellular]. MAR05074, encoded by (SLC7A8 and SLC3A2) or SLC7A2 or SLC7A5 or SLC16A10 or SLC36A1 or SLC7A1 or SLC43A1 or SLC7A7 or SLC7A3 or SLC43A2. PMID 12930836, 16288981, 911815, 10049700, 10574970, 11389679, 11557028, 11564694, 12824232, 14574404. Closed in the default model.
- Na+ [extracellular] + tyrosine [extracellular] + valine [cytosol] => Na+ [cytosol] + tyrosine [cytosol] + valine [extracellular]. MAR05703, encoded by SLC7A6. PMID 14770309, 14770310.
- Na+ [extracellular] + tyrosine [cytosol] + valine [extracellular] => Na+ [cytosol] + tyrosine [extracellular] + valine [cytosol]. MAR05774, encoded by SLC7A6. PMID 14770309, 14770310.
- chloride [extracellular] + 2 Na+ [extracellular] + tyrosine [extracellular] => chloride [cytosol] + 2 Na+ [cytosol] + tyrosine [cytosol]. Transport of L-Tyrosine by Atb0 Transporter, encoded by SLC6A14. PMID 18195088. Closed in the default model.
- tyrosine [cytosol] + H+ [inner mitochondria] => H+ [mitochondria] + tyrosine [mitochondria]. MAR05099, no gene assigned. PMID 12930836, 16288981, 911815, 10049700, 10574970, 11389679, 11557028, 11564694, 12824232, 14574404. Closed in the default model.
- tyrosine [cytosol] => tyrosine [mitochondria]. Vesicular Transport, no gene assigned. PMID 10049700, 10574970, 11389679, 11557028, 11564694, 12824232, 12930836, 14574404, 16288981, 911815. Closed in the default model.
- chloride [extracellular] + Na+ [extracellular] + tyrosine [extracellular] => chloride [cytosol] + Na+ [cytosol] + tyrosine [cytosol]. Tyrosine Transport by B0At3, encoded by CLTRN and SLC6A18. Closed in the default model.
- ornithine [extracellular] + valine [cytosol] => ornithine [cytosol] + valine [extracellular]. MAR05951, encoded by SLC7A9 and SLC7A6 and SLC3A1. PMID 14770309, 14770310.
- chloride [extracellular] + 2 Na+ [extracellular] + valine [extracellular] => chloride [cytosol] + 2 Na+ [cytosol] + valine [cytosol]. MAR09598, encoded by SLC6A9 or SLC6A14. Closed in the default model.
- valine [cytosol] + H+ [inner mitochondria] => H+ [mitochondria] + valine [mitochondria]. MAR05118, no gene assigned. Closed in the default model.
- valine [cytosol] <=> valine [mitochondria]. Valine Reversible Mitochondrial Transport, no gene assigned. PMID 11004451.
- chloride [extracellular] + Na+ [extracellular] + valine [extracellular] => chloride [cytosol] + Na+ [cytosol] + valine [cytosol]. Valine Transport by B0At3, encoded by CLTRN and SLC6A18. Closed in the default model.
- H+ [cytosol] + lysine [mitochondria] => H+ [mitochondria] + lysine [cytosol]. MAR06321, encoded by SLC25A15 or SLC25A2. PMID 14598172, 8132483. Closed in the default model.
- chloride [extracellular] + lysine [extracellular] + 2 Na+ [extracellular] => chloride [cytosol] + lysine [cytosol] + 2 Na+ [cytosol]. MAR09596, encoded by SLC6A9 or SLC6A14. Closed in the default model.
- methionine [cytosol] => methionine [mitochondria]. MAR05112, no gene assigned. PMID 911815, 12930836, 16288981. Closed in the default model.
- chloride [extracellular] + methionine [extracellular] + 2 Na+ [extracellular] => chloride [cytosol] + methionine [cytosol] + 2 Na+ [cytosol]. MAR09597, encoded by SLC6A9 or SLC6A14. Closed in the default model.
- chloride [extracellular] + methionine [extracellular] + Na+ [extracellular] => chloride [cytosol] + methionine [cytosol] + Na+ [cytosol]. Methionine Transport by B0At3, encoded by CLTRN and SLC6A18. Closed in the default model.
- histidine [cytosol] + H+ [inner mitochondria] => H+ [mitochondria] + histidine [mitochondria]. MAR06325, encoded by SLC25A2. Closed in the default model.
- histidine [mitochondria] + H+ [inner mitochondria] => H+ [mitochondria] + histidine [cytosol]. MAR06326, encoded by SLC25A2. PMID 14598172, 8132483. Closed in the default model.
- chloride [extracellular] + histidine [extracellular] + 2 Na+ [extracellular] => chloride [cytosol] + histidine [cytosol] + 2 Na+ [cytosol]. MAR09593, encoded by SLC6A9 or SLC6A14. Closed in the default model.
- glutamine [extracellular] + H+ [cytosol] + Na+ [extracellular] => glutamine [cytosol] + H+ [extracellular] + Na+ [cytosol]. MAR06380, encoded by SLC38A5 or SLC38A1 or SLC38A2 or SLC38A4 or SLC6A14. PMID 12845534. Closed in the default model.
- D-serine [cytosol] + glutamine [extracellular] => D-serine [extracellular] + glutamine [cytosol]. MAR08733, encoded by SLC7A10 and SLC3A2. Closed in the default model.
- D-serine [extracellular] => D-serine [cytosol]. MAR09191, encoded by SLC7A10 and SLC3A2. Closed in the default model.
- D-serine [cytosol] + glycine [extracellular] => D-serine [extracellular] + glycine [cytosol]. MAR08734, encoded by SLC7A10 and SLC3A2. Closed in the default model.
- chloride [extracellular] + glutamine [extracellular] + 2 Na+ [extracellular] => chloride [cytosol] + glutamine [cytosol] + 2 Na+ [cytosol]. Transport of L-Glutamine by Atb0 Transporter, encoded by SLC6A14. PMID 18195088. Closed in the default model.
- chloride [extracellular] + glutamine [extracellular] + Na+ [extracellular] => chloride [cytosol] + glutamine [cytosol] + Na+ [cytosol]. Glutamine Transport by B0At3, encoded by CLTRN and SLC6A18. Closed in the default model.
- glycine [extracellular] + H+ [cytosol] + Na+ [extracellular] => glycine [cytosol] + H+ [extracellular] + Na+ [cytosol]. MAR09606, encoded by SLC38A5.
- chloride [extracellular] + glycine [extracellular] + Na+ [extracellular] => chloride [cytosol] + glycine [cytosol] + Na+ [cytosol]. MAR09616, encoded by SLC6A5 or SLC6A9. Closed in the default model.
- putrescine [extracellular] <=> putrescine [cytosol]. Diffusion of Putriscine into the Endothelial Cells, no gene assigned. PMID 9505881, 11564949.
- putrescine [cytosol] <=> putrescine [mitochondria]. MAR04959, no gene assigned. PMID 1526979.
- alanine [extracellular] + Na+ [extracellular] + trans-4-hydroxy-L-proline [cytosol] => alanine [cytosol] + Na+ [cytosol] + trans-4-hydroxy-L-proline [extracellular]. Transport of Hydroxy-Proline, encoded by SLC1A4. PMID 14502423, 17475673. Closed in the default model.
- chloride [extracellular] + 2 Na+ [extracellular] + trans-4-hydroxy-L-proline [extracellular] => chloride [cytosol] + 2 Na+ [cytosol] + trans-4-hydroxy-L-proline [cytosol]. Transport of L-Oh-Proline by the Apical Imino Amino Acid Transporters in Kidney And Intestine, encoded by CLTRN and SLC6A20. PMID 19657969, 15632147, 18195088, 18400692, 19184091.
- trans-4-hydroxy-L-proline [extracellular] <=> trans-4-hydroxy-L-proline [mitochondria]. Transport of Trans-4-Hydroxy-L-Proline, no gene assigned.
- alanine [extracellular] + chloride [extracellular] + Na+ [extracellular] => alanine [cytosol] + chloride [cytosol] + Na+ [cytosol]. Alanine Transport by B0At3, encoded by CLTRN and SLC6A18. Closed in the default model.
- beta-alanine [extracellular] + chloride [extracellular] + 2 Na+ [extracellular] => beta-alanine [cytosol] + chloride [cytosol] + 2 Na+ [cytosol]. MAR09601, encoded by SLC6A6 or SLC6A9 or SLC6A14. Closed in the default model.
- ATP [cytosol] + 3 beta-alanine [cytosol] + H2O [cytosol] => ADP [cytosol] + 3 beta-alanine [extracellular] + H+ [cytosol] + Pi [cytosol]. MAR07736, encoded by SLC32A1.
- beta-alanine [extracellular] => beta-alanine [cytosol]. MAR04952, no gene assigned. PMID 10721894, 11787643, 12269802, 12504794, 16955229, 17401668, 18599538, 3132542, 487087, 551321, 6418146, 7731061, 8010975, 8382624, 8654117, 8899554, 911815, 917262. Closed in the default model.
- beta-alanine [cytosol] <=> beta-alanine [mitochondria]. MAR04953, no gene assigned. PMID 10721894, 11787643, 12269802, 12504794, 16955229, 17401668, 18599538, 3132542, 487087, 551321, 6418146, 7731061, 8010975, 8382624, 8654117, 8899554, 911815, 917262.
- ATP [cytosol] + beta-alanine [cytosol] + H2O [cytosol] => ADP [cytosol] + beta-alanine [extracellular] + H+ [cytosol] + Pi [cytosol]. B-Alanine Secretion via Secretory Vesicle (ATP Driven) (EC 2.3.1.65), encoded by SLC32A1. PMID 12750892, 15383652. Closed in the default model.
- beta-alanine [extracellular] + 2 chloride [extracellular] + 3 Na+ [extracellular] => beta-alanine [cytosol] + 2 chloride [cytosol] + 3 Na+ [cytosol]. MAR09602, encoded by SLC6A12. Closed in the default model.
- beta-alanine [extracellular] + H+ [extracellular] => beta-alanine [cytosol] + H+ [cytosol]. Transport of Beta Alanine by Pat1 in Renal And Intestinal Cells, encoded by SLC36A1. PMID 17123464, 18400692, 11390972, 15345686, 18195088. Closed in the default model.
- betaine [extracellular] + 2 chloride [extracellular] + 3 Na+ [extracellular] => betaine [cytosol] + 2 chloride [cytosol] + 3 Na+ [cytosol]. MAR09603, encoded by SLC6A12. Closed in the default model.
- 4-aminobutyrate [extracellular] + 2 chloride [extracellular] + 3 Na+ [extracellular] => 4-aminobutyrate [cytosol] + 2 chloride [cytosol] + 3 Na+ [cytosol]. MAR09604, encoded by SLC6A12. Closed in the default model.
- 3 4-aminobutyrate [cytosol] + ATP [cytosol] + H2O [cytosol] => 3 4-aminobutyrate [extracellular] + ADP [cytosol] + H+ [cytosol] + Pi [cytosol]. MAR07738, encoded by SLC32A1.
- 4-aminobutyrate [extracellular] + 2 Na+ [extracellular] => 4-aminobutyrate [cytosol] + 2 Na+ [cytosol]. MAR04691, encoded by SLC6A13 or SLC6A12 or SLC6A11 or SLC6A1. Closed in the default model.
- 4-aminobutyrate [cytosol] <=> 4-aminobutyrate [mitochondria]. MAR04692, no gene assigned.
- 4-aminobutyrate [cytosol] + ATP [cytosol] + H2O [cytosol] => 4-aminobutyrate [extracellular] + ADP [cytosol] + H+ [cytosol] + Pi [cytosol]. GABA Secretion via Secretory Vesicle (ATP Driven), encoded by SLC32A1. PMID 12750892, 15383652. Closed in the default model.
- 4-aminobutyrate [extracellular] + H+ [extracellular] => 4-aminobutyrate [cytosol] + H+ [cytosol]. MAR08354, encoded by SLC36A1. Closed in the default model.
- 4-aminobutyrate [extracellular] + chloride [extracellular] + 2 Na+ [extracellular] => 4-aminobutyrate [cytosol] + chloride [cytosol] + 2 Na+ [cytosol]. MAR09613, encoded by SLC6A13 or SLC6A11 or SLC6A1. Closed in the default model.
- 4-aminobutyrate [extracellular] + chloride [extracellular] + Na+ [extracellular] => 4-aminobutyrate [cytosol] + chloride [cytosol] + Na+ [cytosol]. GABA Transport by Bgt, encoded by SLC6A12. Closed in the default model.
- chloride [extracellular] + choline [extracellular] + Na+ [extracellular] => chloride [cytosol] + choline [cytosol] + Na+ [cytosol]. MAR09620, encoded by SLC5A7. Closed in the default model.
- choline [cytosol] <=> choline [extracellular]. MAR04954, encoded by SLC44A1 or SLC22A2 or SLC44A2 or SLC44A5 or SLC44A3 or SLC22A1 or SLC22A5 or SLC44A4. PMID 16636297, 18632827, 8707261.
- choline [extracellular] + Na+ [extracellular] => choline [cytosol] + Na+ [cytosol]. MAR07734, encoded by SLC5A7. Closed in the default model.
- choline [cytosol] <=> choline [mitochondria]. MAR08657, no gene assigned.
- choline [cytosol] => choline [nucleus]. MAR08361, no gene assigned. Closed in the default model.
- choline [cytosol] => choline [Golgi apparatus]. MAR08524, no gene assigned. Closed in the default model.
- choline [cytosol] => choline [endoplasmic reticulum]. MAR08526, no gene assigned. Closed in the default model.
- 2 chloride [extracellular] + H2O [cytosol] => 2 chloride [cytosol] + H2O [extracellular]. Chloride Transport via Hydroxide Antiport (2:1) (EC 2.7.3.2), encoded by SLC26A6. PMID 12759755.
- chloride [extracellular] + Na+ [extracellular] + taurine [extracellular] => chloride [cytosol] + Na+ [cytosol] + taurine [cytosol]. Neurotransmitter:Sodium Symporter (Nss) Tcdb:2.A.22.3.3 (EC 2.3.1.86), encoded by SLC6A6. PMID 12719981.
- taurine [cytosol] <=> taurine [peroxisome]. MAR04986, encoded by SLC6A6.
- Na+ [cytosol] + taurine [cytosol] <=> Na+ [peroxisome] + taurine [peroxisome]. MAR05452, encoded by SLC6A6.
- taurine [cytosol] => taurine [extracellular]. Secretion of Taurine, no gene assigned. PMID 14992263. Closed in the default model.
- 2 Na+ [extracellular] + taurine [extracellular] => 2 Na+ [cytosol] + taurine [cytosol]. MAR05451, encoded by SLC6A6.
- H+ [extracellular] + taurine [extracellular] => H+ [cytosol] + taurine [cytosol]. Transport of Taurine by Pat1, encoded by SLC36A1. PMID 19074966, 18195088, 18400692, 15345686, 17123464, 11416204. Closed in the default model.
- chloride [extracellular] + 2 Na+ [extracellular] + guanidinoacetate [extracellular] => chloride [cytosol] + guanidinoacetate [cytosol] + 2 Na+ [cytosol]. Transport of Guanidinoacetic Acid, no gene assigned. Closed in the default model.
- guanidinoacetate [extracellular] <=> guanidinoacetate [cytosol]. Transport of Guanidinoacetic Acid, no gene assigned.
- chloride [extracellular] + 2 Na+ [extracellular] + 3-ureidopropionate [extracellular] => 3-ureidopropionate [cytosol] + chloride [cytosol] + 2 Na+ [cytosol]. Transport of 3-Ureidopropionate, no gene assigned. Closed in the default model.
- L-carnitine [cytosol] + linoleic-carnitine [peroxisome] => L-carnitine [peroxisome] + linoleic-carnitine [cytosol]. Facilitated Diffusion, no gene assigned. PMID 14598172, 1735445, 18406340, 1988962, 2351134, 2355017, 6361812, 7892212, 8132483.
- linoleic-carnitine [cytosol] + Na+ [cytosol] => Na+ [extracellular] + linoleic-carnitine [extracellular]. Transport of Linoleyl Carnitine, Sodium Symport (EC 3.1.1.4), no gene assigned. Closed in the default model.
- linoleic-carnitine [cytosol] <=> linoleic-carnitine [extracellular]. Transport of Linoleyl Carnitine, Diffusion, no gene assigned.
- linoleic-carnitine [extracellular] => linoleic-carnitine [cytosol]. Transport of Linoleyl Carnitine, no gene assigned. Closed in the default model.
- L-carnitine [cytosol] + arachidonyl-carnitine [peroxisome] => arachidonyl-carnitine [cytosol] + L-carnitine [peroxisome]. Facilitated Diffusion, no gene assigned. PMID 14598172, 1735445, 18406340, 1988962, 2351134, 2355017, 6361812, 7892212, 8132483.
- gamma-linolenate [endoplasmic reticulum] + L-carnitine [cytosol] => gamma-linolenate [cytosol] + L-carnitine [endoplasmic reticulum]. Utilized Transport, no gene assigned. PMID 17466261. Closed in the default model.
- ATP [cytosol] + gamma-linolenate [cytosol] + H2O [cytosol] => ADP [cytosol] + gamma-linolenate [extracellular] + H+ [cytosol] + Pi [cytosol]. MAR00403, encoded by ABCA1. PMID 16858612.
- gamma-linolenate [extracellular] => gamma-linolenate [cytosol]. MAR00400, encoded by SLC27A6 or FABP3 or SLC27A1 or CD36 or SLC27A3 or FABP2 or FABP1 or FABP7 or FABP5 or SLC27A4 or FABP6 or FABP4 or FABP12 or FABP9. PMID 12883891, 12856180, 11023036, 1554704, 18021224, 4553030, 793184, 8725559, 8781017, 12739169.
- L-carnitine [endoplasmic reticulum] + oleate [cytosol] => L-carnitine [cytosol] + oleate [endoplasmic reticulum]. Utilized Transport, no gene assigned. PMID 17466261. Closed in the default model.
- L-carnitine [cytosol] + linolenate [endoplasmic reticulum] => L-carnitine [endoplasmic reticulum] + linolenate [cytosol]. Utilized Transport, no gene assigned. PMID 17466261. Closed in the default model.
- L-carnitine [endoplasmic reticulum] + stearidonic acid [cytosol] => L-carnitine [cytosol] + stearidonic acid [endoplasmic reticulum]. Utilized Transport, no gene assigned. PMID 17466261. Closed in the default model.
- dihomo-gamma-linolenate [endoplasmic reticulum] + L-carnitine [cytosol] => dihomo-gamma-linolenate [cytosol] + L-carnitine [endoplasmic reticulum]. Utilized Transport, no gene assigned. PMID 17466261. Closed in the default model.
- ATP [cytosol] + dihomo-gamma-linolenate [cytosol] + H2O [cytosol] => ADP [cytosol] + dihomo-gamma-linolenate [extracellular] + H+ [cytosol] + Pi [cytosol]. MAR00407, encoded by ABCA1. PMID 16858612.
- dihomo-gamma-linolenate [extracellular] => dihomo-gamma-linolenate [cytosol]. MAR00404, encoded by SLC27A6 or FABP3 or SLC27A1 or CD36 or SLC27A3 or FABP2 or FABP1 or FABP7 or FABP5 or SLC27A4 or FABP6 or FABP4 or FABP12 or FABP9. PMID 12856180, 12883891, 11023036, 1554704, 18021224, 4553030, 793184, 8725559, 8781017, 12739169.
- L-carnitine [endoplasmic reticulum] + linoleate [cytosol] => L-carnitine [cytosol] + linoleate [endoplasmic reticulum]. Utilized Transport, no gene assigned. PMID 17466261. Closed in the default model.
- L-carnitine [endoplasmic reticulum] + palmitolate [cytosol] => L-carnitine [cytosol] + palmitolate [endoplasmic reticulum]. Utilized Transport, no gene assigned. PMID 17466261. Closed in the default model.
- ATP [cytosol] + H2O [cytosol] + linolenate [cytosol] => ADP [cytosol] + H+ [cytosol] + linolenate [extracellular] + Pi [cytosol]. MAR00351, encoded by ABCA1. PMID 16858612.
- linolenate [extracellular] => linolenate [cytosol]. MAR00348, encoded by SLC27A6 or FABP3 or SLC27A1 or CD36 or SLC27A3 or FABP2 or FABP1 or FABP7 or FABP5 or SLC27A4 or FABP6 or FABP4 or FABP12 or FABP9. PMID 12883891, 12856180, 11023036, 1554704, 18021224, 4553030, 793184, 8725559, 8781017, 12739169.
- 2 oleate [cytosol] <=> 2 oleate [endoplasmic reticulum]. Transport of Octadecenoyl Coeznyme A into the Enterocytes, encoded by FABP1. PMID 9555061, 18511927, 9054409, 9082452, 19019918.
- L-carnitine [extracellular] + palmitolate [cytosol] => L-carnitine [cytosol] + palmitolate [extracellular]. Transport of Hexadecenoate (N-C16:1) via Carnitine Antiport (EC 2.7.8.27), no gene assigned. PMID 22041191. Closed in the default model.
- palmitolate [extracellular] => palmitolate [cytosol]. MAR00225, encoded by SLC27A6 or FABP3 or SLC27A1 or CD36 or SLC27A3 or FABP2 or FABP1 or FABP7 or FABP5 or SLC27A4 or FABP6 or FABP4 or FABP12 or FABP9. PMID 12856180, 12883891, 11023036, 1554704, 18021224, 4553030, 793184, 8725559, 8781017, 12739169. Closed in the default model.
- ATP [cytosol] + H2O [cytosol] + palmitolate [cytosol] => ADP [cytosol] + H+ [cytosol] + palmitolate [extracellular] + Pi [cytosol]. MAR00231, encoded by ABCA1. PMID 16858612.
- palmitate [endoplasmic reticulum] => palmitate [cytosol]. Palmitate Er Export, no gene assigned. Closed in the default model.
- ATP [cytosol] + H2O [cytosol] + palmitate [cytosol] => ADP [cytosol] + H+ [cytosol] + palmitate [extracellular] + Pi [cytosol]. MAR00224, encoded by ABCA1. PMID 16858612.
- palmitate [extracellular] => palmitate [cytosol]. MAR00216, encoded by SLC27A6 or FABP3 or SLC27A1 or CD36 or SLC27A3 or FABP2 or FABP1 or FABP7 or FABP5 or SLC27A4 or FABP6 or FABP4 or FABP12 or FABP9. PMID 12883891, 12856180, 11023036, 1554704, 18021224, 4553030, 793184, 8725559, 8781017, 12739169. Closed in the default model.
- ATP [cytosol] + H2O [cytosol] + palmitate [cytosol] => ADP [cytosol] + H+ [cytosol] + palmitate [peroxisome] + Pi [cytosol]. ATP-Binding Cassette (ABC) Tcdb:3.A.1.203.3, encoded by ABCD1. PMID 18619829.
- palmitate [peroxisome] => palmitate [cytosol]. MAR09678, no gene assigned.
- Na+ [extracellular] + palmitate [extracellular] => Na+ [cytosol] + palmitate [cytosol]. MAR08939 (EC 6.2.1.-), encoded by SLC27A6 or SLC27A1 or SLC27A3 or SLC27A4. Closed in the default model.
- ATP [cytosol] + CoA [cytosol] + palmitate [extracellular] => AMP [cytosol] + palmitoyl-CoA [cytosol] + PPi [cytosol]. Transport of Hexadecanoate, encoded by SLC27A4. PMID 10518211, 20086080, 12856180, 26635907.
- ATP [cytosol] + H2O [cytosol] + palmitoyl-CoA [cytosol] => ADP [cytosol] + H+ [cytosol] + palmitoyl-CoA [peroxisome] + Pi [cytosol]. MAR03011, encoded by IDH3G or PDZD4 or ABCD1 or SLC6A8 or PNCK or DUSP9 or SSR4 or SRPK3 or BCAP31 or PLXNB3 or L1CAM. PMID 18619829. Closed in the default model.
- palmitoyl-CoA [cytosol] => palmitoyl-CoA [peroxisome]. Fatty Acid Intracellular Transport, no gene assigned. Closed in the default model.
- 2 palmitoyl-CoA [cytosol] <=> 2 palmitoyl-CoA [endoplasmic reticulum]. Transport of Palmitoyl Coenzyme A, encoded by FABP1. PMID 9555061, 18511927, 9054409, 9082452, 19019918.
- arachidonate [extracellular] + HCO3- [cytosol] + S-glutathionyl-2-4-dinitrobenzene [cytosol] => arachidonate [cytosol] + HCO3- [extracellular] + S-glutathionyl-2-4-dinitrobenzene [extracellular]. MAR06124, encoded by SLCO1B1. PMID 14579113, 11076396. Closed in the default model.
- arachidonate [extracellular] + HCO3- [cytosol] + S-glutathionyl-ethacrynic acid [cytosol] => arachidonate [cytosol] + HCO3- [extracellular] + S-glutathionyl-ethacrynic acid [extracellular]. MAR06125, encoded by SLCO1B1. PMID 14579113, 11076396. Closed in the default model.
- arachidonate [extracellular] + Na+ [extracellular] => arachidonate [cytosol] + Na+ [cytosol]. MAR08943 (EC 6.2.1.-), encoded by SLC27A6 or SLC27A1 or SLC27A3 or SLC27A4. Closed in the default model.
- arachidonate [extracellular] + ATP [cytosol] + CoA [cytosol] => AMP [cytosol] + arachidonyl-CoA [cytosol] + PPi [cytosol]. Arachidonate (N-C18:1) Transport by FATP, encoded by SLC27A1 or SLC27A4.
- arachidonyl-CoA [cytosol] + ATP [cytosol] + H2O [cytosol] => ADP [cytosol] + arachidonyl-CoA [peroxisome] + H+ [cytosol] + Pi [cytosol]. MAR03014, encoded by IDH3G or PDZD4 or ABCD1 or SLC6A8 or PNCK or DUSP9 or SSR4 or SRPK3 or BCAP31 or PLXNB3 or L1CAM. PMID 18619829. Closed in the default model.
- arachidonyl-CoA [cytosol] => arachidonyl-CoA [peroxisome]. Fatty Acid Intracellular Transport (EC 2.3.1.21), no gene assigned. Closed in the default model.
- cholate [extracellular] + 2 Na+ [extracellular] => cholate [cytosol] + 2 Na+ [cytosol]. MAR08660, encoded by SLC10A1 or SLC10A2. Closed in the default model.
- cholate [mitochondria] => cholate [cytosol]. MAR01666 (EC 6.2.1.7), encoded by SLC27A5 or SLC27A2. PMID 12543708.
- 5beta-cholestane-3alpha,7alpha-diol [cytosol] => 5beta-cholestane-3alpha,7alpha-diol [mitochondria]. MAR01679, no gene assigned. PMID 12543708. Closed in the default model.
- 3alpha,7alpha-dihydroxy-5beta-cholestanate [cytosol] <=> 3alpha,7alpha-dihydroxy-5beta-cholestanate [mitochondria]. MAR01694 (EC 2.3.1.176, 2.3.1.16), encoded by ACAA1 or HADHB or MYO5B or ACAA2. PMID 12543708.
- 3alpha,7alpha-dihydroxy-5beta-cholestanate [mitochondria] <=> 3alpha,7alpha-dihydroxy-5beta-cholestanate [peroxisome]. Lipid, Flip-Flop Intracellular Transport (EC 4.1.1.34), no gene assigned. PMID 12840657.
- 3alpha,7alpha-dihydroxy-5beta-cholestanate [cytosol] <=> 3alpha,7alpha-dihydroxy-5beta-cholestanate [endoplasmic reticulum]. MAR01695, no gene assigned. PMID 12543708.
- 3alpha,7alpha-dihydroxy-5beta-cholestanate [cytosol] + ATP [cytosol] + H2O [cytosol] => 3alpha,7alpha-dihydroxy-5beta-cholestanate [peroxisome] + ADP [cytosol] + H+ [cytosol] + Pi [cytosol]. MAR01696, encoded by ABCD3. PMID 17173541.
- 25(R)DHCA-CoA [cytosol] <=> 25(R)DHCA-CoA [peroxisome]. MAR01701, no gene assigned. PMID 12543708.
- 25(R)DHCA-CoA [endoplasmic reticulum] + 2 ATP [endoplasmic reticulum] + 2 H2O [endoplasmic reticulum] => 25(R)DHCA-CoA [peroxisome] + 2 ADP [endoplasmic reticulum] + 2 H+ [endoplasmic reticulum] + 2 Pi [endoplasmic reticulum]. MAR01702, no gene assigned. PMID 12543708, 17034878. Closed in the default model.
- chenodeoxycholoyl-CoA [cytosol] <=> chenodeoxycholoyl-CoA [peroxisome]. MAR01717, no gene assigned. PMID 10884298, 6469982.
- chenodeoxycholoyl-CoA [cytosol] <=> chenodeoxycholoyl-CoA [endoplasmic reticulum]. MAR01725, no gene assigned. PMID 10884298, 6469982.
- 5beta-cholestan-3alpha,7alpha,12alpha,24(S)-tetrol [cytosol] => 5beta-cholestan-3alpha,7alpha,12alpha,24(S)-tetrol [mitochondria]. MAR01744, no gene assigned. PMID 12543708.
- 5beta-cholestan-3alpha,7alpha,24(S)-triol [cytosol] => 5beta-cholestan-3alpha,7alpha,24(S)-triol [mitochondria]. MAR01745, no gene assigned. PMID 12543708.
- tetraHCA [mitochondria] => tetraHCA [cytosol]. MAR01752, no gene assigned. PMID 12543708.
- 3,7,24THCA [mitochondria] => 3,7,24THCA [cytosol]. MAR01753, no gene assigned. PMID 12543708.
- 25(R)TetraHCA-CoA [cytosol] => 25(R)TetraHCA-CoA [peroxisome]. MAR01758, no gene assigned. PMID 12543708.
- 3,7,24THCA-CoA [cytosol] => 3,7,24THCA-CoA [peroxisome]. MAR01759, no gene assigned. PMID 12543708.
- 27-hydroxycholesterol [cytosol] <=> 27-hydroxycholesterol [mitochondria]. MAR01764, no gene assigned.
- 5beta-cholestane-3alpha,7alpha,12alpha,26-tetrol [cytosol] => 5beta-cholestane-3alpha,7alpha,12alpha,26-tetrol [mitochondria]. MAR01772, no gene assigned. PMID 12543708. Closed in the default model.
- 5beta-cholestane-3alpha,7alpha,26-triol [cytosol] => 5beta-cholestane-3alpha,7alpha,26-triol [mitochondria]. MAR01774, no gene assigned. PMID 12543708. Closed in the default model.
- chenodiol [cytosol] <=> chenodiol [endoplasmic reticulum]. MAR01854, no gene assigned. PMID 15975683.
- 2 ATP [peroxisome] + 2 H2O [peroxisome] + taurocholate [peroxisome] => 2 ADP [peroxisome] + 2 H+ [peroxisome] + 2 Pi [peroxisome] + taurocholate [extracellular]. MAR01857, no gene assigned. PMID 12663868, 14716480, 15209530, 15297262, 1599411, 17416343, 9068608. Closed in the default model.
- Na+ [extracellular] + taurocholate [extracellular] => Na+ [cytosol] + taurocholate [cytosol]. MAR01855, encoded by SLC10A1. PMID 6469982. Closed in the default model.
- taurocholate [extracellular] => taurocholate [cytosol]. Bile Acid Intracellular Transport (EC 6.2.1.5), no gene assigned. Closed in the default model.
- ATP [cytosol] + H2O [cytosol] + taurocholate [extracellular] => ADP [cytosol] + H+ [cytosol] + Pi [cytosol] + taurocholate [cytosol]. Bile Acid Transport by ABCa8, encoded by ABCA8. Closed in the default model.
- 2 ATP [peroxisome] + 2 H2O [peroxisome] + taurochenodeoxycholate [peroxisome] => 2 ADP [peroxisome] + 2 H+ [peroxisome] + 2 Pi [peroxisome] + taurochenodeoxycholate [extracellular]. MAR01861, no gene assigned. PMID 15297262, 17416343. Closed in the default model.
- taurochenodeoxycholate [extracellular] => taurochenodeoxycholate [cytosol]. Bile Acid Intracellular Transport (EC 4.2.1.17), no gene assigned. Closed in the default model.
- NADH [mitochondria] + NADP+ [mitochondria] + H+ [inner mitochondria] => H+ [mitochondria] + NAD+ [mitochondria] + NADPH [mitochondria]. MAR04271 (EC 1.6.1.1, 1.6.1.2), encoded by NNT. PMID 10216162, 12223207. Closed in the default model.

Subsystem: Transport reactions